AGORA 1.03 Bifidobacterium animalis lactis BB-12: Histidine metabolism
Organism: Bifidobacterium animalis lactis BB-12
11 reactions and 9 genes.

1. ATP phosphoribosyltransferase (ATPPRT), EC 2.4.2.17
   ATP + 5-Phospho-alpha-D-ribose 1-diphosphate → Diphosphate + 1-(5-Phosphoribosyl)-ATP  (cytosol)
   Genes: 552531.3.peg.1284

2. phosphoribosyl-ATP pyrophosphatase (PRATPP), EC 3.6.1.31
   H2O + 1-(5-Phosphoribosyl)-ATP → H+ + Diphosphate + 1-(5-Phosphoribosyl)-AMP  (cytosol)
   Genes: 552531.5.peg.1296 and 552531.5.peg.1287

3. phosphoribosyl-AMP cyclohydrolase (PRAMPC), EC 3.5.4.19
   H2O + 1-(5-Phosphoribosyl)-AMP → 1-(5-Phosphoribosyl)-5-[(5-phosphoribosylamino)methylideneamino]imidazole-4-carboxamide  (cytosol)
   Genes: 552531.5.peg.1296 and 552531.5.peg.1287

4. 1-(5-phosphoribosyl)-5-[(5-phosphoribosylamino)methylideneamino)imidazole-4-carboxamide isomerase (PRMICI), EC 5.3.1.16
   1-(5-Phosphoribosyl)-5-[(5-phosphoribosylamino)methylideneamino]imidazole-4-carboxamide ⇌ 5-[(5-phospho-1-deoxyribulos-1-ylamino)methylideneamino]-1-(5-phosphoribosyl)imidazole-4-carboxamide  (cytosol)
   Genes: 552531.5.peg.95

5. Imidazole-glycerol-3-phosphate synthase (IG3PS), EC 2.4.2.-, 4.1.3.-, 4.3.2.
   L-glutamine + 5-[(5-phospho-1-deoxyribulos-1-ylamino)methylideneamino]-1-(5-phosphoribosyl)imidazole-4-carboxamide → 5-Amino-1-(5-Phospho-D-ribosyl)imidazole-4-carboxamide + D-erythro-1-(Imidazol-4-yl)glycerol 3-phosphate + L-glutamate(1-) + H+  (cytosol)
   Genes: 552531.5.peg.1471 or 552531.3.peg.96

6. imidazoleglycerol-phosphate dehydratase (IGPDH), EC 4.2.1.19
   D-erythro-1-(Imidazol-4-yl)glycerol 3-phosphate → H2O + 3-(Imidazol-4-yl)-2-oxopropyl phosphate  (cytosol)
   Genes: 552531.5.peg.98

7. Histidinol-phosphate aminotransferase (EC 2.6.1.9) (HSTPTr)
   2-Oxoglutarate + L-Histidinol phosphate ⇌ L-glutamate(1-) + 3-(Imidazol-4-yl)-2-oxopropyl phosphate  (cytosol)
   Genes: 552531.5.peg.99

8. histidinol-phosphatase (HISTP), EC 3.1.3.15
   H2O + L-Histidinol phosphate → L-Histidinol + phosphate  (cytosol)

9. histidinol dehydrogenase (HISTD), EC 1.1.1.23
   H2O + L-Histidinol + 2 NAD+ → 3 H+ + L-histidine + 2 NADH  (cytosol)
   Genes: 552531.5.peg.100

10. L-histidinol:NAD+ oxidoreductase (HISTDOX)
   L-Histidinol + NAD+ ⇌ H+ + L-Histidinal + NADH  (cytosol)
   Genes: 552531.5.peg.100

11. L-histidinal:NAD+ oxidoreductase (HISTLOX)
   H2O + L-Histidinal + NAD+ → 2 H+ + L-histidine + NADH  (cytosol)
   Genes: 552531.5.peg.100

Genes: 552531.3.peg.1284, 552531.5.peg.100, 552531.5.peg.99, 552531.5.peg.1471, 552531.3.peg.96, 552531.5.peg.98, 552531.5.peg.1296, 552531.5.peg.1287, 552531.5.peg.95